One subsystem of GCA_025148125.1 (dienerlab/2026_strain_course), a genome-scale metabolic model of an organism or community that the file does not name: 3 reactions and 4 genes.

- H+ + Malonyl-CoA => CO2 + Acetyl-CoA in the cytosol. malonyl-CoA carboxy-lyase (acetyl-CoA-forming) (EC 4.1.1.9), encoded by CP102267_1_1972 or CP102267_1_2778.
- Methylmalonyl-CoA => CO2 + Propionyl-CoA in the cytosol. Methylmalonyl-CoA carboxy-lyase (EC 4.1.1.9), encoded by (CP102267_1_1572 and CP102267_1_1575) or CP102267_1_1972 or CP102267_1_2778.
- H+ + L-methylmalonyl-CoA => CO2 + Propionyl-CoA in the cytosol. methylmalonyl-CoA carboxy-lyase (EC 4.1.1.9), encoded by (CP102267_1_1572 and CP102267_1_1575) or CP102267_1_1972 or CP102267_1_2778.

Subsystem: curacin A biosynthesis